Alanine, aspartate and glutamate metabolism in Chlamydia psittaci 6BC
Subsystem of KBase model GCF_000204255.1, a genome-scale metabolic model of Chlamydia psittaci 6BC. It holds 4 reactions and 2 genes.
The model file names no subsystems; reactions are grouped by the subsystem or pathway that their identifiers have in BiGG, VMH, KEGG or MetaCyc, so a group may be only a fragment of its pathway.

1. L-glutamine:D-fructose-6-phosphate isomerase (deaminating), EC 2.6.1.16
   L-Glutamine + D-fructose-6-phosphate <-> L-Glutamate + D-Glucosamine phosphate  (cytosol)
   Genes: glmS

2. L-Aspartate:2-oxoglutarate aminotransferase, EC 2.6.1.1
   2-Oxoglutarate + L-Aspartate <-> L-Glutamate + Oxaloacetate  (cytosol)
   Genes: G5O_RS05165

3. L-Aspartate:ammonia ligase (AMP-forming), EC 6.3.1.1, 6.3.5.4
   ATP + NH3 + L-Aspartate -> PPi + AMP + 2 H+ + L-Asparagine  (cytosol)

4. N-Carbamoyl-L-aspartate amidohydrolase, EC 3.5.1.7
   CO2 + NH3 + L-Aspartate -> H2O + 2 H+ + N-Carbamoyl-L-aspartate  (cytosol)

Genes: glmS, G5O_RS05165